AGORA2 Escherichia coli EC4448: Transport, periplasmatic (part 3 of 5)
Organism: Escherichia coli EC4448
1139 reactions.

449. 2-deoxy-D-ribose diffusion extracellular to periplasm
   2-deoxy-D-ribose [extracellular space] <-> 2-deoxy-D-ribose [periplasm]

450. Deoxyribose transport via ABC system, periplasmatic
   ATP [cytosol] + 2-deoxy-D-ribose [periplasm] + H2O [cytosol] -> ADP [cytosol] + 2-deoxy-D-ribose [cytosol] + H+ [cytosol] + phosphate [cytosol]

451. Deoxyuridine diffusion extracellular to periplasm
   Deoxyuridine [extracellular space] <-> Deoxyuridine [periplasm]

452. deoxyuridine transport in via proton symport, periplasmatic
   Deoxyuridine [periplasm] + H+ [periplasm] -> Deoxyuridine [cytosol] + H+ [cytosol]

453. Dextrorphan O-Glucuronide diffusion extracellular to periplasm
   Dextrorphan O-Glucuronide [extracellular space] <-> Dextrorphan O-Glucuronide [periplasm]

454. Glucuronate transport in via proton symport Dextrorphan O-Glucuronide, periplasmatic
   Dextrorphan O-Glucuronide [periplasm] + H+ [periplasm] -> Dextrorphan O-Glucuronide [cytosol] + H+ [cytosol]

455. beta-glucuronidase reaction product export Dextrorphan, periplasmatic
   Dextrorphan [cytosol] -> Dextrorphan [periplasm]

456. Dextrorphan diffusion extracellular to periplasm
   Dextrorphan [extracellular space] <-> Dextrorphan [periplasm]

457. Efavirenz Glucuronide diffusion extracellular to periplasm
   Efavirenz Glucuronide [extracellular space] <-> Efavirenz Glucuronide [periplasm]

458. Glucuronate transport in via proton symport Efavirenz Glucuronide, periplasmatic
   Efavirenz Glucuronide [periplasm] + H+ [periplasm] -> Efavirenz Glucuronide [cytosol] + H+ [cytosol]

459. beta-glucuronidase reaction product export Efavirenz, periplasmatic
   Efavirenz [cytosol] -> Efavirenz [periplasm]

460. Efavirenz diffusion extracellular to periplasm
   Efavirenz [extracellular space] <-> Efavirenz [periplasm]

461. Eltrombopag Glucuronide (M2) diffusion extracellular to periplasm
   Eltrombopag Glucuronide (M2) [extracellular space] <-> Eltrombopag Glucuronide (M2) [periplasm]

462. Glucuronate transport in via proton symport Eltrombopag Glucuronide (M2), periplasmatic
   Eltrombopag Glucuronide (M2) [periplasm] + H+ [periplasm] -> Eltrombopag Glucuronide (M2) [cytosol] + H+ [cytosol]

463. Eltrombopag M3 (Glucuronide Conjugate) diffusion extracellular to periplasm
   Eltrombopag M3 (Glucuronide Conjugate) [extracellular space] <-> Eltrombopag M3 (Glucuronide Conjugate) [periplasm]

464. Glucuronate transport in via proton symport Eltrombopag M3 (Glucuronide Conjugate), periplasmatic
   Eltrombopag M3 (Glucuronide Conjugate) [periplasm] + H+ [periplasm] -> Eltrombopag M3 (Glucuronide Conjugate) [cytosol] + H+ [cytosol]

465. Eltrombopag M4 (Glucuronide Conjugate) diffusion extracellular to periplasm
   Eltrombopag M4 (Glucuronide Conjugate) [extracellular space] <-> Eltrombopag M4 (Glucuronide Conjugate) [periplasm]

466. Glucuronate transport in via proton symport Eltrombopag M4 (Glucuronide Conjugate), periplasmatic
   Eltrombopag M4 (Glucuronide Conjugate) [periplasm] + H+ [periplasm] -> Eltrombopag M4 (Glucuronide Conjugate) [cytosol] + H+ [cytosol]

467. beta-glucuronidase reaction product export Eltrombopag, periplasmatic
   Eltrombopag [cytosol] -> Eltrombopag [periplasm]

468. Eltrombopag diffusion extracellular to periplasm
   Eltrombopag [extracellular space] <-> Eltrombopag [periplasm]

469. 17beta-estradiol 3-glucosiduronic acid diffusion extracellular to periplasm
   17beta-estradiol 3-glucosiduronic acid [extracellular space] <-> 17beta-estradiol 3-glucosiduronic acid [periplasm]

470. Glucuronate transport in via proton symport estradiol-17-glucuronide, periplasmatic
   17beta-estradiol 3-glucosiduronic acid [periplasm] + H+ [periplasm] -> 17beta-estradiol 3-glucosiduronic acid [cytosol] + H+ [cytosol]

471. beta-glucuronidase reaction product export estradiol, periplasmatic
   Estradiol c [cytosol] -> Estradiol c [periplasm]

472. estradiol diffusion extracellular to periplasm
   Estradiol c [extracellular space] <-> Estradiol c [periplasm]

473. 16-Glucuronide-estriol diffusion extracellular to periplasm
   16-Glucuronide-estriol [extracellular space] <-> 16-Glucuronide-estriol [periplasm]

474. Glucuronate transport in via proton symport estriol-16-glucuronide, periplasmatic
   16-Glucuronide-estriol [periplasm] + H+ [periplasm] -> 16-Glucuronide-estriol [cytosol] + H+ [cytosol]

475. beta-glucuronidase reaction product export estriol, periplasmatic
   Estriol c [cytosol] -> Estriol c [periplasm]

476. estriol diffusion extracellular to periplasm
   Estriol c [extracellular space] <-> Estriol c [periplasm]

477. estrone 3-glucosiduronic acid diffusion extracellular to periplasm
   estrone 3-glucosiduronic acid [extracellular space] <-> estrone 3-glucosiduronic acid [periplasm]

478. Glucuronate transport in via proton symport Estrone-3-glucuronide, periplasmatic
   estrone 3-glucosiduronic acid [periplasm] + H+ [periplasm] -> estrone 3-glucosiduronic acid [cytosol] + H+ [cytosol]

479. estrone diffusion extracellular to periplasm
   Estrone cytosol [extracellular space] <-> Estrone cytosol [periplasm]

480. beta-glucuronidase reaction product export estrone, periplasmatic
   Estrone cytosol [cytosol] -> Estrone cytosol [periplasm]

481. etha[c] diffusion extracellular to periplasm
   Ethanolamine [extracellular space] <-> Ethanolamine [periplasm]

482. Ethanolamine transport in via proton symport, periplasmatic
   Ethanolamine [periplasm] + H+ [periplasm] -> Ethanolamine [cytosol] + H+ [cytosol]

483. ethanesulfonate diffusion extracellular to periplasm
   ethanesulfonate [extracellular space] <-> ethanesulfonate [periplasm]

484. ethanesulfonate transport via ABC system, periplasmatic
   ATP [cytosol] + ethanesulfonate [periplasm] + H2O [cytosol] -> ADP [cytosol] + ethanesulfonate [cytosol] + H+ [cytosol] + phosphate [cytosol]

485. ethanol diffusion extracellular to periplasm
   Ethanol [extracellular space] <-> Ethanol [periplasm]

486. ethanol reversible transport via proton symport, periplasmatic
   Ethanol [periplasm] + H+ [periplasm] <-> Ethanol [cytosol] + H+ [cytosol]

487. Ezetimibe Glucuronide diffusion extracellular to periplasm
   Ezetimibe Glucuronide [extracellular space] <-> Ezetimibe Glucuronide [periplasm]

488. Glucuronate transport in via proton symport Ezetimibe Glucuronide, periplasmatic
   Ezetimibe Glucuronide [periplasm] + H+ [periplasm] -> Ezetimibe Glucuronide [cytosol] + H+ [cytosol]

489. beta-glucuronidase reaction product export Ezetimibe, periplasmatic
   Ezetimibe [cytosol] -> Ezetimibe [periplasm]

490. Ezetimibe diffusion extracellular to periplasm
   Ezetimibe [extracellular space] <-> Ezetimibe [periplasm]

491. formaldehyde diffusion extracellular to periplasm
   formaldehyde [extracellular space] <-> formaldehyde [periplasm]

492. Free Diffusion, periplasmatic
   formaldehyde [periplasm] <-> formaldehyde [cytosol]

493. 5-Fluorocytosine diffusion extracellular to periplasm
   5-Fluorocytosine [extracellular space] <-> 5-Fluorocytosine [periplasm]

494. 5-fluorocytosine transport via Faciliated Diffusion, periplasmatic
   5-Fluorocytosine [periplasm] <-> 5-Fluorocytosine [cytosol]

495. Fe2+ diffusion extracellular to periplasm
   Fe2+ [extracellular space] <-> Fe2+ [periplasm]

496. iron (II) transport via ABC system, periplasmatic
   ATP [cytosol] + Fe2+ [periplasm] + H2O [cytosol] -> ADP [cytosol] + Fe2+ [cytosol] + H+ [cytosol] + phosphate [cytosol]

497. Fe3+ diffusion extracellular to periplasm
   Fe3+ [extracellular space] <-> Fe3+ [periplasm]

498. iron (III) transport via ABC system, periplasmatic, EC 3.6.3.30
   ATP [cytosol] + Fe3+ [periplasm] + H2O [cytosol] -> ADP [cytosol] + Fe3+ [cytosol] + H+ [cytosol] + phosphate [cytosol]

499. iron III transport, periplasmatic
   Fe3+ [periplasm] -> Fe3+ [cytosol]

500. Ferrichrome diffusion extracellular to periplasm
   Ferrichrome [extracellular space] <-> Ferrichrome [periplasm]

501. Ferrichrome transport via ABC module, periplasmatic, EC 3.6.3.34
   ATP [cytosol] + Ferrichrome [periplasm] + H2O [cytosol] -> ADP [cytosol] + Ferrichrome [cytosol] + H+ [cytosol] + phosphate [cytosol]

502. Folate secretion, periplasmatic
   Folate [cytosol] -> Folate [periplasm]

503. Folate diffusion extracellular to periplasm
   Folate [extracellular space] <-> Folate [periplasm]

504. Formate diffusion extracellular to periplasm
   Formate [extracellular space] <-> Formate [periplasm]

505. formate transport in via proton symport, periplasmatic
   Formate [periplasm] + H+ [periplasm] <-> Formate [cytosol] + H+ [cytosol]

506. D-Fructuronate diffusion extracellular to periplasm
   D-Fructuronate [extracellular space] <-> D-Fructuronate [periplasm]

507. D-fructuronate transport via proton symport, reversible, periplasmatic
   D-Fructuronate [periplasm] + H+ [periplasm] <-> D-Fructuronate [cytosol] + H+ [cytosol]

508. D-Fructose diffusion extracellular to periplasm
   D-Fructose [extracellular space] <-> D-Fructose [periplasm]

509. D-fructose transport via PEP:Pyr PTS, periplasmatic
   D-Fructose [periplasm] + Phosphoenolpyruvate [cytosol] -> D-Fructose 1-phosphate [cytosol] + Pyruvate [cytosol]

510. L-Fucose 1-phosphate diffusion extracellular to periplasm
   L-Fucose 1-phosphate [extracellular space] <-> L-Fucose 1-phosphate [periplasm]

511. Fucose 1-phosphate transport via phosphate antiport, periplasmatic
   L-Fucose 1-phosphate [periplasm] + 2 phosphate [cytosol] <-> L-Fucose 1-phosphate [cytosol] + 2 phosphate [periplasm]

512. Fumarate diffusion extracellular to periplasm
   Fumarate [extracellular space] <-> Fumarate [periplasm]

513. Fumarate transport via proton symport (2 H), periplasmatic
   Fumarate [periplasm] + 2 H+ [periplasm] -> Fumarate [cytosol] + 2 H+ [cytosol]

514. Fumarate transport via diffusion, periplasmatic
   Fumarate [cytosol] <-> Fumarate [periplasm]

515. fumarate irreversible transport via symport, periplasmatic
   Fumarate [periplasm] + H+ [periplasm] -> Fumarate [cytosol] + H+ [cytosol]

516. fluvstatin-glucuronide diffusion extracellular to periplasm
   fluvstatin-glucuronide [extracellular space] <-> fluvstatin-glucuronide [periplasm]

517. Glucuronate transport in via proton symport fluvstatin-glucuronide, periplasmatic
   fluvstatin-glucuronide [periplasm] + H+ [periplasm] -> fluvstatin-glucuronide [cytosol] + H+ [cytosol]

518. des-isopropyl-dihydro-fluvastatin-tetranor-glucuronide diffusion extracellular to periplasm
   des-isopropyl-dihydro-fluvastatin-tetranor-glucuronide [extracellular space] <-> des-isopropyl-dihydro-fluvastatin-tetranor-glucuronide [periplasm]

519. Glucuronate transport in via proton symport des-isopropyl-dihydro-fluvastatin-tetranor-glucuronide, periplasmatic
   des-isopropyl-dihydro-fluvastatin-tetranor-glucuronide [periplasm] + H+ [periplasm] -> des-isopropyl-dihydro-fluvastatin-tetranor-glucuronide [cytosol] + H+ [cytosol]

520. beta-glucuronidase reaction product export des-isopropyl-dihydro-fluvastatin-tetranor, periplasmatic
   des-isopropyl-dihydro-fluvastatin-tetranor [cytosol] -> des-isopropyl-dihydro-fluvastatin-tetranor [periplasm]

521. des-isopropyl-dihydro-fluvastatin-tetranor diffusion extracellular to periplasm
   des-isopropyl-dihydro-fluvastatin-tetranor [extracellular space] <-> des-isopropyl-dihydro-fluvastatin-tetranor [periplasm]

522. beta-glucuronidase reaction product export fluvastatin, periplasmatic
   fluvastatin [cytosol] -> fluvastatin [periplasm]

523. fluvastatin diffusion extracellular to periplasm
   fluvastatin [extracellular space] <-> fluvastatin [periplasm]

524. D-Glucose 6-phosphate diffusion extracellular to periplasm
   D-Glucose 6-phosphate [extracellular space] <-> D-Glucose 6-phosphate [periplasm]

525. Glucose-6-phosphate transport via phosphate antiport, periplasmatic
   D-Glucose 6-phosphate [periplasm] + 2 phosphate [cytosol] -> D-Glucose 6-phosphate [cytosol] + 2 phosphate [periplasm]

526. D-Galactonate diffusion extracellular to periplasm
   D-Galactonate [extracellular space] <-> D-Galactonate [periplasm]

527. D-galactonate transport via proton symport, reversible, periplasmatic
   D-Galactonate [periplasm] + H+ [periplasm] <-> D-Galactonate [cytosol] + H+ [cytosol]

528. D-Galactarate diffusion extracellular to periplasm
   D-Galactarate [extracellular space] <-> D-Galactarate [periplasm]

529. galactarate transport in via proton symport, periplasmatic
   D-Galactarate [periplasm] + H+ [periplasm] <-> D-Galactarate [cytosol] + H+ [cytosol]

530. galactitol diffusion extracellular to periplasm
   galactitol [extracellular space] <-> galactitol [periplasm]

531. Galactitol transport via PEP:Pyr PTS, periplasmatic
   galactitol [periplasm] + Phosphoenolpyruvate [cytosol] -> Galactitol 1-phosphate [cytosol] + Pyruvate [cytosol]

532. galacturonate transport in via proton symport, periplasmatic
   D-Galacturonate [cytosol] + H+ [cytosol] <-> D-Galacturonate [periplasm] + H+ [periplasm]

533. D-Galacturonate diffusion extracellular to periplasm
   D-Galacturonate [extracellular space] <-> D-Galacturonate [periplasm]

534. D-Galactose diffusion extracellular to periplasm
   D-Galactose [extracellular space] <-> D-Galactose [periplasm]

535. D-galactose transport via ABC system, periplasmatic, EC 3.6.3.17
   ATP [cytosol] + D-Galactose [periplasm] + H2O [cytosol] -> ADP [cytosol] + D-Galactose [cytosol] + H+ [cytosol] + phosphate [cytosol]

536. Galactose Transport (Uniport), periplasmatic
   D-Galactose [periplasm] <-> D-Galactose [cytosol]

537. D-Galactose Transport via Proton Symport, periplasmatic
   D-Galactose [periplasm] + 2 H+ [periplasm] -> D-Galactose [cytosol] + 2 H+ [cytosol]

538. D-Glucosamine diffusion extracellular to periplasm
   D-Glucosamine [extracellular space] <-> D-Glucosamine [periplasm]

539. D-glucosamine transport via PEP:Pyr PTS, periplasmatic
   D-Glucosamine [periplasm] + Phosphoenolpyruvate [cytosol] -> D-Glucosamine 6-phosphate [cytosol] + Pyruvate [cytosol]

540. gamma-butyrobetaine transport, periplasmatic
   gamma-butyrobetaine [cytosol] -> gamma-butyrobetaine [periplasm]

541. Glycocholate diffusion extracellular to periplasm
   glycocholate [extracellular space] <-> glycocholate [periplasm]

542. glucuronide-conjugate of 3-methoxy-acetaminophen diffusion extracellular to periplasm
   glucuronide-conjugate of 3-methoxy-acetaminophen [extracellular space] <-> glucuronide-conjugate of 3-methoxy-acetaminophen [periplasm]

543. Glucuronate transport in via proton symport glucuronide-conjugate of 3-methoxy-acetaminophen, periplasmatic
   glucuronide-conjugate of 3-methoxy-acetaminophen [periplasm] + H+ [periplasm] -> glucuronide-conjugate of 3-methoxy-acetaminophen [cytosol] + H+ [cytosol]

544. D-gluconate diffusion extracellular to periplasm
   D-gluconate [extracellular space] <-> D-gluconate [periplasm]

545. D-gluconate transport via proton symport, reversible, periplasmatic
   D-gluconate [periplasm] + H+ [periplasm] <-> D-gluconate [cytosol] + H+ [cytosol]

546. D-glucarate(2-) diffusion extracellular to periplasm
   D-glucarate(2-) [extracellular space] <-> D-glucarate(2-) [periplasm]

547. glucarate transport in via proton symport, periplasmatic
   D-glucarate(2-) [periplasm] + H+ [periplasm] <-> D-glucarate(2-) [cytosol] + H+ [cytosol]

548. D-glucuronate diffusion extracellular to periplasm
   D-glucuronate [extracellular space] <-> D-glucuronate [periplasm]

549. glucuronate transport in via proton symport, periplasmatic
   D-glucuronate [periplasm] + H+ [periplasm] <-> D-glucuronate [cytosol] + H+ [cytosol]

550. D-glucose diffusion extracellular to periplasm
   D-glucose [extracellular space] <-> D-glucose [periplasm]

551. D-glucose transport via ABC system, periplasmatic, EC 3.6.3.17
   ATP [cytosol] + D-glucose [periplasm] + H2O [cytosol] -> ADP [cytosol] + D-glucose [cytosol] + H+ [cytosol] + phosphate [cytosol]

552. D-glucose transport via PEP:Pyr PTS, periplasmatic
   D-glucose [periplasm] + Phosphoenolpyruvate [cytosol] -> D-Glucose 6-phosphate [cytosol] + Pyruvate [cytosol]

553. L-glutamine diffusion extracellular to periplasm
   L-glutamine [extracellular space] <-> L-glutamine [periplasm]

554. L-glutamine transport via ABC system, periplasmatic, EC 3.6.3.21
   ATP [cytosol] + L-glutamine [periplasm] + H2O [cytosol] -> ADP [cytosol] + L-glutamine [cytosol] + H+ [cytosol] + phosphate [cytosol]

555. L-glutamine reversible transport via proton symport, periplasmatic
   L-glutamine [periplasm] + H+ [periplasm] <-> L-glutamine [cytosol] + H+ [cytosol]

556. Galantamine Glucuronide diffusion extracellular to periplasm
   Galantamine Glucuronide [extracellular space] <-> Galantamine Glucuronide [periplasm]

557. Glucuronate transport in via proton symport Galantamine Glucuronide, periplasmatic
   Galantamine Glucuronide [periplasm] + H+ [periplasm] -> Galantamine Glucuronide [cytosol] + H+ [cytosol]

558. beta-glucuronidase reaction product export Galantamine, periplasmatic
   Galantamine [cytosol] -> Galantamine [periplasm]

559. Galantamine diffusion extracellular to periplasm
   Galantamine [extracellular space] <-> Galantamine [periplasm]

560. L-glutamate diffusion extracellular to periplasm
   L-glutamate [extracellular space] <-> L-glutamate [periplasm]

561. L-glutamate transport via ABC system, periplasmatic, EC 3.6.3.21
   ATP [cytosol] + L-glutamate [periplasm] + H2O [cytosol] -> ADP [cytosol] + L-glutamate [cytosol] + H+ [cytosol] + phosphate [cytosol]

562. L-glutamate transport in via proton symport, periplasmatic
   L-glutamate [periplasm] + H+ [periplasm] -> L-glutamate [cytosol] + H+ [cytosol]

563. Major Facilitator (Mfs) Tcdb:2.A.18.6.3, periplasmatic
   L-glutamate [periplasm] + Sodium [periplasm] -> L-glutamate [cytosol] + Sodium [cytosol]

564. Glycyl-L-asparagine diffusion extracellular to periplasm
   Glycyl-L-asparagine [extracellular space] <-> Glycyl-L-asparagine [periplasm]

565. Glycyl-L-asparagine transport via ABC system, periplasmatic
   ATP [cytosol] + Glycyl-L-asparagine [periplasm] + H2O [cytosol] -> ADP [cytosol] + Glycyl-L-asparagine [cytosol] + H+ [cytosol] + phosphate [cytosol]

566. Glycyl-L-aspartate diffusion extracellular to periplasm
   Glycyl-L-aspartate [extracellular space] <-> Glycyl-L-aspartate [periplasm]

567. Glycyl-L-aspartate transport via ABC system, periplasmatic
   ATP [cytosol] + Glycyl-L-aspartate [periplasm] + H2O [cytosol] -> ADP [cytosol] + Glycyl-L-aspartate [cytosol] + H+ [cytosol] + phosphate [cytosol]

568. glycine betaine diffusion extracellular to periplasm
   glycine betaine [extracellular space] <-> glycine betaine [periplasm]

569. Glycine betaine transport via ABC system, periplasmatic
   ATP [cytosol] + glycine betaine [periplasm] + H2O [cytosol] -> ADP [cytosol] + glycine betaine [cytosol] + H+ [cytosol] + phosphate [cytosol]

570. Glycine betaine transport via proton symport, reversible, periplasmatic
   glycine betaine [periplasm] + H+ [periplasm] <-> glycine betaine [cytosol] + H+ [cytosol]

571. Glycerol 3-phosphate diffusion extracellular to periplasm
   Glycerol 3-phosphate [extracellular space] <-> Glycerol 3-phosphate [periplasm]

572. sn-Glycerol 3-phosphate transport via ABC system, periplasmatic, EC 3.6.3.20
   ATP [cytosol] + Glycerol 3-phosphate [periplasm] + H2O [cytosol] -> ADP [cytosol] + Glycerol 3-phosphate [cytosol] + H+ [cytosol] + phosphate [cytosol]

573. glycerol-3-phosphate transport in via proton symport irreversible, periplasmatic
   Glycerol 3-phosphate [periplasm] + H+ [periplasm] -> Glycerol 3-phosphate [cytosol] + H+ [cytosol]

574. Gly-Cys diffusion extracellular to periplasm
   Gly-Cys [extracellular space] <-> Gly-Cys [periplasm]

575. Gly-Cys ABC transporter, periplasmatic
   ATP [cytosol] + Gly-Cys [periplasm] + H2O [cytosol] -> ADP [cytosol] + Gly-Cys [cytosol] + H+ [cytosol] + phosphate [cytosol]

576. Glycerol diffusion extracellular to periplasm
   Glycerol [extracellular space] <-> Glycerol [periplasm]

577. Glycerol Transport via Channel, periplasmatic
   Glycerol [cytosol] <-> Glycerol [periplasm]

578. Glycyl-L-glutamine diffusion extracellular to periplasm
   Glycyl-L-glutamine [extracellular space] <-> Glycyl-L-glutamine [periplasm]

579. Glycyl-L-glutamine transport via ABC system, periplasmatic
   ATP [cytosol] + Glycyl-L-glutamine [periplasm] + H2O [cytosol] -> ADP [cytosol] + Glycyl-L-glutamine [cytosol] + H+ [cytosol] + phosphate [cytosol]

580. Glycyl-L-glutamate diffusion extracellular to periplasm
   Glycyl-L-glutamate [extracellular space] <-> Glycyl-L-glutamate [periplasm]

581. Glycyl-L-glutamate transport via ABC system, periplasmatic
   ATP [cytosol] + Glycyl-L-glutamate [periplasm] + H2O [cytosol] -> ADP [cytosol] + Glycyl-L-glutamate [cytosol] + H+ [cytosol] + phosphate [cytosol]

582. Glycylleucine diffusion extracellular to periplasm
   Glycylleucine [extracellular space] <-> Glycylleucine [periplasm]

583. Transport of Glycylleucine by the Apical Pept1 Amino Acid Transporters, periplasmatic
   Glycylleucine [periplasm] + H+ [periplasm] -> Glycylleucine [cytosol] + H+ [cytosol]

584. Glycyl-L-methionine diffusion extracellular to periplasm
   Glycyl-L-methionine [extracellular space] <-> Glycyl-L-methionine [periplasm]

585. Glycyl-L-methionine transport via ABC system, periplasmatic
   ATP [cytosol] + Glycyl-L-methionine [periplasm] + H2O [cytosol] -> ADP [cytosol] + Glycyl-L-methionine [cytosol] + H+ [cytosol] + phosphate [cytosol]

586. Glycylphenylalanine diffusion extracellular to periplasm
   Glycylphenylalanine [extracellular space] <-> Glycylphenylalanine [periplasm]

587. Glycyl-L-phenylalanine transport via ABC system, periplasmatic
   ATP [cytosol] + Glycylphenylalanine [periplasm] + H2O [cytosol] -> ADP [cytosol] + Glycylphenylalanine [cytosol] + H+ [cytosol] + phosphate [cytosol]

588. Glycylproline diffusion extracellular to periplasm
   Glycylproline [extracellular space] <-> Glycylproline [periplasm]

589. Glycyl-L-proline transport via ABC system, periplasmatic
   ATP [cytosol] + Glycylproline [periplasm] + H2O [cytosol] -> ADP [cytosol] + Glycylproline [cytosol] + H+ [cytosol] + phosphate [cytosol]

590. Glycyl-L-tyrosine diffusion extracellular to periplasm
   Glycyl-L-tyrosine [extracellular space] <-> Glycyl-L-tyrosine [periplasm]

591. Glycyl-L-tyrosine transport via ABC system, periplasmatic
   ATP [cytosol] + Glycyl-L-tyrosine [periplasm] + H2O [cytosol] -> ADP [cytosol] + Glycyl-L-tyrosine [cytosol] + H+ [cytosol] + phosphate [cytosol]

592. Glycine diffusion extracellular to periplasm
   Glycine [extracellular space] <-> Glycine [periplasm]

593. Glycine Reversible Transport via Proton Symport, periplasmatic
   Glycine [periplasm] + H+ [periplasm] <-> Glycine [cytosol] + H+ [cytosol]

594. Gemfibrozil 1-O-Beta-Glucuronide diffusion extracellular to periplasm
   Gemfibrozil 1-O-Beta-Glucuronide [extracellular space] <-> Gemfibrozil 1-O-Beta-Glucuronide [periplasm]

595. Glucuronate transport in via proton symport Gemfibrozil 1-O-Beta-Glucuronide, periplasmatic
   Gemfibrozil 1-O-Beta-Glucuronide [periplasm] + H+ [periplasm] -> Gemfibrozil 1-O-Beta-Glucuronide [cytosol] + H+ [cytosol]

596. M3 Glucuronide diffusion extracellular to periplasm
   M3 Glucuronide [extracellular space] <-> M3 Glucuronide [periplasm]

597. Glucuronate transport in via proton symport M3 Glucuronide, periplasmatic
   M3 Glucuronide [periplasm] + H+ [periplasm] -> M3 Glucuronide [cytosol] + H+ [cytosol]

598. beta-glucuronidase reaction product export Gemfibrozil M3 (Benzoic Acid Metabolite), periplasmatic
   Gemfibrozil M3 (Benzoic Acid Metabolite) [cytosol] -> Gemfibrozil M3 (Benzoic Acid Metabolite) [periplasm]

599. Gemfibrozil M3 (Benzoic Acid Metabolite) diffusion extracellular to periplasm
   Gemfibrozil M3 (Benzoic Acid Metabolite) [extracellular space] <-> Gemfibrozil M3 (Benzoic Acid Metabolite) [periplasm]

600. M2 Glucuronide diffusion extracellular to periplasm
   M2 Glucuronide [extracellular space] <-> M2 Glucuronide [periplasm]

601. Glucuronate transport in via proton symport M2 Glucuronide, periplasmatic
   M2 Glucuronide [periplasm] + H+ [periplasm] -> M2 Glucuronide [cytosol] + H+ [cytosol]

602. beta-glucuronidase reaction product export Gemfibrozil M2 (Benzyl Alcohol Metabolite), periplasmatic
   Gemfibrozil M2 (Benzyl Alcohol Metabolite) [cytosol] -> Gemfibrozil M2 (Benzyl Alcohol Metabolite) [periplasm]

603. Gemfibrozil M2 (Benzyl Alcohol Metabolite) diffusion extracellular to periplasm
   Gemfibrozil M2 (Benzyl Alcohol Metabolite) [extracellular space] <-> Gemfibrozil M2 (Benzyl Alcohol Metabolite) [periplasm]

604. M1 Glucuronide diffusion extracellular to periplasm
   M1 Glucuronide [extracellular space] <-> M1 Glucuronide [periplasm]

605. Glucuronate transport in via proton symport M1 Glucuronide, periplasmatic
   M1 Glucuronide [periplasm] + H+ [periplasm] -> M1 Glucuronide [cytosol] + H+ [cytosol]

606. beta-glucuronidase reaction product export Gemfibrozil M1 (4-Ring Hydroxylated Metabolite), periplasmatic
   Gemfibrozil M1 (4-Ring Hydroxylated Metabolite) [cytosol] -> Gemfibrozil M1 (4-Ring Hydroxylated Metabolite) [periplasm]

607. Gemfibrozil M1 (4-Ring Hydroxylated Metabolite) diffusion extracellular to periplasm
   Gemfibrozil M1 (4-Ring Hydroxylated Metabolite) [extracellular space] <-> Gemfibrozil M1 (4-Ring Hydroxylated Metabolite) [periplasm]

608. beta-glucuronidase reaction product export Gemfibrozil, periplasmatic
   Gemfibrozil [cytosol] -> Gemfibrozil [periplasm]

609. Gemfibrozil diffusion extracellular to periplasm
   Gemfibrozil [extracellular space] <-> Gemfibrozil [periplasm]

610. Guanosine diffusion extracellular to periplasm
   Guanosine [extracellular space] <-> Guanosine [periplasm]

611. Guanosine Transport in via Proton Symport Reversible, periplasmatic
   Guanosine [periplasm] + H+ [periplasm] <-> Guanosine [cytosol] + H+ [cytosol]

612. glucuronide-thiomethyl-acetaminophen conjugate diffusion extracellular to periplasm
   glucuronide-thiomethyl-acetaminophen conjugate [extracellular space] <-> glucuronide-thiomethyl-acetaminophen conjugate [periplasm]

613. Glucuronate transport in via proton symport glucuronide-thiomethyl-acetaminophen conjugate, periplasmatic
   glucuronide-thiomethyl-acetaminophen conjugate [periplasm] + H+ [periplasm] -> glucuronide-thiomethyl-acetaminophen conjugate [cytosol] + H+ [cytosol]

614. Water diffusion extracellular to periplasm
   H2O [extracellular space] <-> H2O [periplasm]

615. H2O Transport via Diffusion, periplasmatic
   H2O [periplasm] <-> H2O [cytosol]

616. hydrogen transport, periplasmatic
   Hydrogen [cytosol] <-> Hydrogen [periplasm]

617. Hydrogen diffusion extracellular to periplasm
   Hydrogen [extracellular space] <-> Hydrogen [periplasm]

618. Hexadecanoate (n-C16:0) diffusion extracellular to periplasm
   Hexadecanoate (n-C16:0) [extracellular space] <-> Hexadecanoate (n-C16:0) [periplasm]

619. Hexadecanoate transport via proton symport, periplasmatic
   H+ [periplasm] + Hexadecanoate (n-C16:0) [periplasm] -> H+ [cytosol] + Hexadecanoate (n-C16:0) [cytosol]

620. hexanesulfonate diffusion extracellular to periplasm
   hexanesulfonate [extracellular space] <-> hexanesulfonate [periplasm]

621. hexanesulfonate transport via ABC system, periplasmatic
   ATP [cytosol] + H2O [cytosol] + hexanesulfonate [periplasm] -> ADP [cytosol] + H+ [cytosol] + hexanesulfonate [cytosol] + phosphate [cytosol]

622. Mercury (Hg+2) ABC transporter, periplasmatic
   ATP [cytosol] + H2O [cytosol] + Hg2+ [cytosol] -> ADP [cytosol] + H+ [cytosol] + Hg2+ [periplasm] + phosphate [cytosol]

623. Hg2+ diffusion extracellular to periplasm
   Hg2+ [extracellular space] <-> Hg2+ [periplasm]

624. L-histidine diffusion extracellular to periplasm
   L-histidine [extracellular space] <-> L-histidine [periplasm]

625. Transport of L-Histidine by Y+ Transporter, periplasmatic
   L-histidine [cytosol] <-> L-histidine [periplasm]

626. L-histidine transport via ABC system, periplasmatic, EC 3.6.3.21
   ATP [cytosol] + H2O [cytosol] + L-histidine [periplasm] -> ADP [cytosol] + H+ [cytosol] + L-histidine [cytosol] + phosphate [cytosol]

627. L histidine transport in via proton symport, periplasmatic
   H+ [periplasm] + L-histidine [periplasm] -> H+ [cytosol] + L-histidine [cytosol]

628. Hesperetin 3,7-Diglucuronide diffusion extracellular to periplasm
   Hesperetin 3,7-Diglucuronide [extracellular space] <-> Hesperetin 3,7-Diglucuronide [periplasm]

629. Glucuronate transport in via proton symport Hesperetin 3 7-Diglucuronide, periplasmatic
   H+ [periplasm] + Hesperetin 3,7-Diglucuronide [periplasm] -> H+ [cytosol] + Hesperetin 3,7-Diglucuronide [cytosol]

630. Hesperetin 3-O-Glucuronide 7-Sulfate diffusion extracellular to periplasm
   Hesperetin 3-O-Glucuronide 7-Sulfate [extracellular space] <-> Hesperetin 3-O-Glucuronide 7-Sulfate [periplasm]

631. Glucuronate transport in via proton symport Hesperetin 3-O-Glucuronide 7-Sulfate, periplasmatic
   H+ [periplasm] + Hesperetin 3-O-Glucuronide 7-Sulfate [periplasm] -> H+ [cytosol] + Hesperetin 3-O-Glucuronide 7-Sulfate [cytosol]

632. Hesperetin 3-O-Glucuronide (Aglycone Of Hesperidin) diffusion extracellular to periplasm
   Hesperetin 3-O-Glucuronide (Aglycone Of Hesperidin) [extracellular space] <-> Hesperetin 3-O-Glucuronide (Aglycone Of Hesperidin) [periplasm]

633. Glucuronate transport in via proton symport Hesperetin 3-O-Glucuronide (Aglycone Of Hesperidin), periplasmatic
   H+ [periplasm] + Hesperetin 3-O-Glucuronide (Aglycone Of Hesperidin) [periplasm] -> H+ [cytosol] + Hesperetin 3-O-Glucuronide (Aglycone Of Hesperidin) [cytosol]

634. beta-glucuronidase reaction product export Hesperetin 3-O-Glucuronide (Aglycone Of Hesperidin), periplasmatic
   Hesperetin 3-O-Glucuronide (Aglycone Of Hesperidin) [cytosol] -> Hesperetin 3-O-Glucuronide (Aglycone Of Hesperidin) [periplasm]

635. beta-glucuronidase reaction product export Hesperetin 3-O-Sulfate, periplasmatic
   Hesperetin 3-O-Sulfate [cytosol] -> Hesperetin 3-O-Sulfate [periplasm]

636. Hesperetin 3-O-Sulfate diffusion extracellular to periplasm
   Hesperetin 3-O-Sulfate [extracellular space] <-> Hesperetin 3-O-Sulfate [periplasm]

637. Hesperetin 7-O-Glucuronide 3-Sulfate diffusion extracellular to periplasm
   Hesperetin 7-O-Glucuronide 3-Sulfate [extracellular space] <-> Hesperetin 7-O-Glucuronide 3-Sulfate [periplasm]

638. Glucuronate transport in via proton symport Hesperetin 7-O-Glucuronide 3-Sulfate, periplasmatic
   H+ [periplasm] + Hesperetin 7-O-Glucuronide 3-Sulfate [periplasm] -> H+ [cytosol] + Hesperetin 7-O-Glucuronide 3-Sulfate [cytosol]

639. Hesperetin 7-O-Glucuronide (Aglycone Of Hesperidin) diffusion extracellular to periplasm
   Hesperetin 7-O-Glucuronide (Aglycone Of Hesperidin) [extracellular space] <-> Hesperetin 7-O-Glucuronide (Aglycone Of Hesperidin) [periplasm]

640. Glucuronate transport in via proton symport Hesperetin 7-O-Glucuronide (Aglycone Of Hesperidin), periplasmatic
   H+ [periplasm] + Hesperetin 7-O-Glucuronide (Aglycone Of Hesperidin) [periplasm] -> H+ [cytosol] + Hesperetin 7-O-Glucuronide (Aglycone Of Hesperidin) [cytosol]

641. beta-glucuronidase reaction product export Hesperetin 7-O-Glucuronide (Aglycone Of Hesperidin), periplasmatic
   Hesperetin 7-O-Glucuronide (Aglycone Of Hesperidin) [cytosol] -> Hesperetin 7-O-Glucuronide (Aglycone Of Hesperidin) [periplasm]

642. beta-glucuronidase reaction product export Hesperetin 7-O-Sulfate, periplasmatic
   Hesperetin 7-O-Sulfate [cytosol] -> Hesperetin 7-O-Sulfate [periplasm]

643. Hesperetin 7-O-Sulfate diffusion extracellular to periplasm
   Hesperetin 7-O-Sulfate [extracellular space] <-> Hesperetin 7-O-Sulfate [periplasm]

644. beta-glucuronidase reaction product export Hesperetin, periplasmatic
   Hesperetin [cytosol] -> Hesperetin [periplasm]

645. Hesperetin diffusion extracellular to periplasm
   Hesperetin [extracellular space] <-> Hesperetin [periplasm]

646. Hypoxanthine diffusion extracellular to periplasm
   Hypoxanthine [extracellular space] <-> Hypoxanthine [periplasm]

647. Hypoxanthine transport irreversible, periplasmatic
   Hypoxanthine [periplasm] -> Hypoxanthine [cytosol]

648. proton diffusion extracellular to periplasm
   H+ [extracellular space] <-> H+ [periplasm]

649. ibuprofen acyl glucuronide diffusion extracellular to periplasm
   ibuprofen acyl glucuronide [extracellular space] <-> ibuprofen acyl glucuronide [periplasm]

650. Glucuronate transport in via proton symport ibuprofen acyl glucuronide, periplasmatic
   H+ [periplasm] + ibuprofen acyl glucuronide [periplasm] -> H+ [cytosol] + ibuprofen acyl glucuronide [cytosol]

651. beta-glucuronidase reaction product export ibuprofen-S, periplasmatic
   ibuprofen-S [cytosol] -> ibuprofen-S [periplasm]

652. ibuprofen-S diffusion extracellular to periplasm
   ibuprofen-S [extracellular space] <-> ibuprofen-S [periplasm]

653. L-Idonate diffusion extracellular to periplasm
   L-Idonate [extracellular space] <-> L-Idonate [periplasm]

654. L-idonate transport via proton symport, reversible, periplasmatic, EC 3.6.3
   H+ [periplasm] + L-Idonate [periplasm] <-> H+ [cytosol] + L-Idonate [cytosol]

655. L-isoleucine diffusion extracellular to periplasm
   L-isoleucine [extracellular space] <-> L-isoleucine [periplasm]

656. L-isoleucine transport via ABC system, periplasmatic
   ATP [cytosol] + H2O [cytosol] + L-isoleucine [periplasm] -> ADP [cytosol] + H+ [cytosol] + L-isoleucine [cytosol] + phosphate [cytosol]

657. L-isoleucine reversible transport via proton symport, periplasmatic
   H+ [periplasm] + L-isoleucine [periplasm] <-> H+ [cytosol] + L-isoleucine [cytosol]

658. Indomethacin Glucuronide diffusion extracellular to periplasm
   Indomethacin Glucuronide [extracellular space] <-> Indomethacin Glucuronide [periplasm]

659. Glucuronate transport in via proton symport Indomethacin Glucuronide, periplasmatic
   H+ [periplasm] + Indomethacin Glucuronide [periplasm] -> H+ [cytosol] + Indomethacin Glucuronide [cytosol]

660. beta-glucuronidase reaction product export Indomethacin, periplasmatic
   Indomethacin [cytosol] -> Indomethacin [periplasm]

661. Indomethacin diffusion extracellular to periplasm
   Indomethacin [extracellular space] <-> Indomethacin [periplasm]

662. indole-3-acetate diffusion extracellular to periplasm
   indole-3-acetate [extracellular space] <-> indole-3-acetate [periplasm]

663. Indole-3-acetate transport in via proton symport reversible, periplasmatic
   H+ [periplasm] + indole-3-acetate [periplasm] <-> H+ [cytosol] + indole-3-acetate [cytosol]

664. Indole diffusion extracellular to periplasm
   Indole [extracellular space] <-> Indole [periplasm]

665. Indole transport via proton symport, reversible, periplasmatic
   H+ [periplasm] + Indole [periplasm] <-> H+ [cytosol] + Indole [cytosol]

666. Inosine diffusion extracellular to periplasm
   Inosine [extracellular space] <-> Inosine [periplasm]

667. Inosine Transport in via Proton Symport, Reversible, periplasmatic
   H+ [periplasm] + Inosine [periplasm] <-> H+ [cytosol] + Inosine [cytosol]

668. Indanyl Glucuronide M1 diffusion extracellular to periplasm
   Indanyl Glucuronide M1 [extracellular space] <-> Indanyl Glucuronide M1 [periplasm]

669. Glucuronate transport in via proton symport Indanyl Glucuronide M1, periplasmatic
   H+ [periplasm] + Indanyl Glucuronide M1 [periplasm] -> H+ [cytosol] + Indanyl Glucuronide M1 [cytosol]

670. beta-glucuronidase reaction product export Indinavir, periplasmatic
   Indinavir [cytosol] -> Indinavir [periplasm]

671. Indinavir diffusion extracellular to periplasm
   Indinavir [extracellular space] <-> Indinavir [periplasm]

672. Isethionic acid diffusion extracellular to periplasm
   Isethionic acid [extracellular space] <-> Isethionic acid [periplasm]

673. isethionate transport via ABC system, periplasmatic
   ATP [cytosol] + H2O [cytosol] + Isethionic acid [periplasm] -> ADP [cytosol] + H+ [cytosol] + Isethionic acid [cytosol] + phosphate [cytosol]

674. Isoniazid diffusion extracellular to periplasm
   Isoniazid [extracellular space] <-> Isoniazid [periplasm]

675. Isoniazid permease, periplasmatic
   Isoniazid [periplasm] <-> Isoniazid [cytosol]

676. Isosorbide 5-Mononitrate 2-Beta-D-Glucuronide diffusion extracellular to periplasm
   Isosorbide 5-Mononitrate 2-Beta-D-Glucuronide [extracellular space] <-> Isosorbide 5-Mononitrate 2-Beta-D-Glucuronide [periplasm]

677. Glucuronate transport in via proton symport Isosorbide 5-Mononitrate 2-Beta-D-Glucuronide, periplasmatic
   H+ [periplasm] + Isosorbide 5-Mononitrate 2-Beta-D-Glucuronide [periplasm] -> H+ [cytosol] + Isosorbide 5-Mononitrate 2-Beta-D-Glucuronide [cytosol]

678. beta-glucuronidase reaction product export Isosorbide 5-Mononitrate, periplasmatic
   Isosorbide 5-Mononitrate [cytosol] -> Isosorbide 5-Mononitrate [periplasm]

679. Isosorbide 5-Mononitrate  diffusion extracellular to periplasm
   Isosorbide 5-Mononitrate [extracellular space] <-> Isosorbide 5-Mononitrate [periplasm]

680. Ketoprofen Glucuronide diffusion extracellular to periplasm
   Ketoprofen Glucuronide [extracellular space] <-> Ketoprofen Glucuronide [periplasm]

681. Glucuronate transport in via proton symport Ketoprofen Glucuronide, periplasmatic
   H+ [periplasm] + Ketoprofen Glucuronide [periplasm] -> H+ [cytosol] + Ketoprofen Glucuronide [cytosol]